Organism: Homo sapiens
Category: Metabolite Pathway / Metabolic

## Summary
A triglyceride (TG, triacylglycerol, TAG, or triacylglyceride) is an ester derived from glycerol and three fatty acids. Triglycerides are the main constituents of body fat in humans and other animals, as well as vegetable fat. They are also present in the blood to enable the bidirectional transference of adipose fat and blood glucose from the liver, and are a major component of human skin oils. (Wikipedia) De novo biosynthesis of triglycerides is also known as the phosphatidic acid pathway, and it is mainly associated with the liver and adipose tissue. All membrane-localized enzymes are coloured dark green in the image. First, dihydroxyacetone phosphate (or glycerone phosphate) from glycolysis is used by the cytosolic enzyme glycerol-3-phosphate dehydrogenase [NAD(+)] to synthesize sn-glycerol 3-phosphate. Second, the mitochondrial outer membrane enzyme glycerol-3-phosphate acyltransferase esterifies an acyl-group to the sn-1 position of sn-glycerol 3-phosphate to form 1-acyl-sn-glycerol 3-phosphate (lysophosphatidic acid or LPA). The next three steps are localized to the endoplasmic reticulum membrane. The enzyme 1-acyl-sn-glycerol-3-phosphate acyltransferase converts LPA into phosphatidic acid (1,2-diacyl-sn-glycerol 3-phosphate) by esterifying an acyl-group to the sn-2 position of the glycerol backbone. Next, magnesium-dependent phosphatidate phosphatase catalyzes the conversion of phosphatidic acid into diacylglycerol. Last, the enzyme diacylglycerol O-acyltransferase synthesizes triacylglycerol from diacylglycerol and a fatty acyl-CoA.

## Proteins
Glycerol-3-phosphate acyltransferase 1, mitochondrial (GPAM, Q9HCL2); Glycerol-3-phosphate dehydrogenase [NAD(+)], cytoplasmic (GPD1, P21695); 1-acyl-sn-glycerol-3-phosphate acyltransferase alpha (AGPAT1, Q99943); Diacylglycerol O-acyltransferase 1 (DGAT1, O75907); Phosphatidate phosphatase LPIN1 (LPIN1, Q14693)

## Metabolites
Coenzyme A; DG(15:0/20:4(8Z,11Z,14Z,17Z)/0:0); Dihydroxyacetone phosphate; Eicosatetraenoyl-CoA; Glycerol 3-phosphate; Hydrogen Ion; LPA(15:0/0:0); NAD; NADH; PA(15:0/20:4(8Z,11Z,14Z,17Z)); Pentadecanoyl-CoA; Phosphate; Stearidonoyl-CoA; TG(15:0/20:4(8Z,11Z,14Z,17Z)/18:4(6Z,9Z,12Z,15Z)); Water

## Reactions and transport
1. NADH + Dihydroxyacetone phosphate + Hydrogen Ion => NAD + Glycerol 3-phosphate; enzyme: Glycerol-3-phosphate dehydrogenase [NAD(+)], cytoplasmic (GPD1)
2. Pentadecanoyl-CoA + Glycerol 3-phosphate => Coenzyme A + LPA(15:0/0:0); enzyme: Glycerol-3-phosphate acyltransferase 1, mitochondrial (GPAM)
3. LPA(15:0/0:0) + Eicosatetraenoyl-CoA => Coenzyme A + PA(15:0/20:4(8Z,11Z,14Z,17Z)); enzyme: 1-acyl-sn-glycerol-3-phosphate acyltransferase alpha (AGPAT1)
4. Water + PA(15:0/20:4(8Z,11Z,14Z,17Z)) => DG(15:0/20:4(8Z,11Z,14Z,17Z)/0:0) + Phosphate; enzyme: Phosphatidate phosphatase LPIN1 (LPIN1)
5. DG(15:0/20:4(8Z,11Z,14Z,17Z)/0:0) + Stearidonoyl-CoA => Coenzyme A + TG(15:0/20:4(8Z,11Z,14Z,17Z)/18:4(6Z,9Z,12Z,15Z)); enzyme: Diacylglycerol O-acyltransferase 1 (DGAT1)

## Linked pathways
Glycolysis via Dihydroxyacetone phosphate

## References
PMID 18238778, PMID 21873652, PMID 16214399, PMID 8944226, PMID 24549054, PMID 7772607, PMID 14702039, PMID 17974005

Pathway: De Novo Triacylglycerol Biosynthesis TG(15:0/20:4(8Z,11Z,14Z,17Z)/18:4(6Z,9Z,12Z,15Z)) (SMP0017531, PW018406)